Aminobenzoate degradation - Bacillus sp. SB49
KEGG pathway basb00627
Organism: Bacillus sp. SB49 (Prokaryotes > Bacteria > Bacilli > Bacillus)
Genes are placed on KEGG's reference pathway by orthology. The organism may not use every step.
Class: Metabolism > Xenobiotics biodegradation and metabolism

## Reactions
  Benzoyl phosphate => Benzoate. Benzoyl phosphate + H2O <=> Benzoate + Orthophosphate (R01421, EC 3.6.1.7). Catalysed by acylphosphatase: M662_09945.
  Parathion => Paraoxon. Parathion + [Reduced NADPH---hemoprotein reductase] + Oxygen <=> Paraoxon + [Oxidized NADPH---hemoprotein reductase] + Sulfur + H2O (R05259, EC 1.14.14.1). Catalysed by cytochrome P450 / NADPH-cytochrome P450 reductase: M662_06450.
  Benzamide => Benzoate. Benzamide + H2O <=> Benzoate + Ammonia (R05590, EC 3.5.1.4). Catalysed by amidase: M662_07820, M662_14525.
